One subsystem of 2702.269 (emmamglass/Gardnerella_Pangenome), a genome-scale metabolic model of Gardnerella vaginalis: 36 reactions and 6 genes.
The model file names no subsystems; reactions are grouped by the subsystem or pathway that their identifiers have in BiGG, VMH, KEGG or MetaCyc, so a group may be only a fragment of its pathway.
Identifiers like gvg:HMPREF0421_21228 are KEGG genes, often of other species, which seem to stand in for this genome's matching genes.

- D-3-Hydroxydodecanoyl-[acp] + NADP <-> 3-oxododecanoyl-acp + NADPH in the cytosol. 3-Oxo-Dodecanoyl-[Acyl-Carrier Protein] Reductase (EC 1.1.1.100, 2.3.1.85, 2.3.1.86), encoded by gvg:HMPREF0421_21228 or gvh:HMPREF9231_0565.
- Decanoyl-ACP + Malonyl-acyl-carrierprotein- <-> CO2 + 3-oxododecanoyl-acp + ACP in the cytosol. 3-oxo-dodecanoyl-[acyl-carrier protein] synthase (EC 2.3.1.179, 2.3.1.180, 2.3.1.41), encoded by gvg:HMPREF0421_21228.
- Myristoyl-ACP + Malonyl-acyl-carrierprotein- <-> 3-oxohexadecanoyl-acp + CO2 + ACP in the cytosol. 3-oxoacyl-[acyl-carrier-protein] synthase (EC 2.3.1.179, 2.3.1.180, 2.3.1.41), encoded by gvg:HMPREF0421_21228.
- R-3-hydroxypalmitoyl-acyl-carrierprotein- + NADP + 2 H+ <-> NADPH + 3-oxohexadecanoyl-acp in the cytosol. (3R)-3-Hydroxypalmitoyl-[acyl-carrier-protein]:NADP+ oxidoreductase (EC 1.1.1.100, 2.3.1.85, 2.3.1.86), encoded by gvg:HMPREF0421_21228 or gvh:HMPREF9231_0565.
- Acetyl-ACP + Malonyl-acyl-carrierprotein- <-> Acetoacetyl-ACP + CO2 + ACP in the cytosol. Acetoacetyl-[Acyl-Carrier Protein] Synthase (EC 2.3.1.179, 2.3.1.180, 2.3.1.41), encoded by gvg:HMPREF0421_21228.
- (R)-3-Hydroxybutanoyl-[acyl-carrier protein] + NADP <-> NADPH + Acetoacetyl-ACP in the cytosol. (3R)-3-Hydroxybutanoyl-[acyl-carrier protein]:NADP+ oxidoreductase (EC 1.1.1.100, 2.3.1.85, 2.3.1.86), encoded by gvg:HMPREF0421_21228 or gvh:HMPREF9231_0565.
- hexadecanoyl-acp + H+ + Malonyl-acyl-carrierprotein- <-> 3-Oxostearoyl-[acp] + CO2 + ACP in the cytosol. 3-Oxoacyl-[Acyl-Carrier-Protein] Synthase Homolog (EC 2.3.1.-, 2.3.1.179, 2.3.1.41), encoded by gvg:HMPREF0421_21228.
- Dodecanoyl-ACP + Malonyl-acyl-carrierprotein- <-> CO2 + 3-oxotetradecanoyl-acp + ACP in the cytosol. Beta-Ketoacyl-Acp Synthetase (EC 2.3.1.179, 2.3.1.180, 2.3.1.41), encoded by gvg:HMPREF0421_21228.
- HMA + NADP <-> 3-oxotetradecanoyl-acp + NADPH in the cytosol. 3-Oxo-Meristoyl-[Acyl-Carrier Protein] Reductase (EC 1.1.1.100, 2.3.1.85, 2.3.1.86), encoded by gvg:HMPREF0421_21228 or gvh:HMPREF9231_0565.
- Malonyl-CoA + H+ + ACP <-> CoA + Malonyl-acyl-carrierprotein- in the cytosol. FabD (EC 2.3.1.39, 2.3.1.85, 2.3.1.86), encoded by gvg:HMPREF0421_21228.
- Octanoyl-ACP + Malonyl-acyl-carrierprotein- <-> 3-oxodecanoyl-acp + CO2 + ACP in the cytosol. 3-oxo-decanoyl-[acyl-carrier protein] synthase (EC 2.3.1.179, 2.3.1.180, 2.3.1.41), encoded by gvg:HMPREF0421_21228.
- (R)-3-Hydroxydecanoyl-[acyl-carrier protein] + NADP <-> NADPH + H+ + 3-oxodecanoyl-acp in the cytosol. (3R)-3-Hydroxydecanoyl-[acyl-carrier-protein]:NADP+ oxidoreductase (EC 1.1.1.100, 2.3.1.85, 2.3.1.86), encoded by gvg:HMPREF0421_21228 or gvh:HMPREF9231_0565.
- Acetyl-CoA + ACP <-> CoA + Acetyl-ACP in the cytosol. 3-oxoacyl-[acyl-carrier-protein] synthase III, beta-ketoacyl-ACP synthase III / 3-ketoacyl-acyl carrier protein synthase III (KAS III) (EC 2.3.1.179, 2.3.1.180, 2.3.1.38), encoded by gvg:HMPREF0421_21228.
- Butyryl-ACP + Malonyl-acyl-carrierprotein- <-> 3-Oxohexanoyl-[acp] + CO2 + ACP in the cytosol. 3-oxo-hexanoyl-[acyl-carrier protein] synthase (EC 2.3.1.179, 2.3.1.180, 2.3.1.41), encoded by gvg:HMPREF0421_21228.
- NADP + D-3-Hydroxyhexanoyl-[acp] <-> NADPH + 3-Oxohexanoyl-[acp] in the cytosol. 3-Hydroxyhexanoyl-[Acyl-Carrier Protein] Reductase (EC 1.1.1.100, 2.3.1.85, 2.3.1.86), encoded by gvg:HMPREF0421_21228 or gvh:HMPREF9231_0565.
- H+ + Hexanoyl-ACP + Malonyl-acyl-carrierprotein- <-> CO2 + 3-oxooctanoyl-acp + ACP in the cytosol. 3-oxo-octanoyl-[acyl-carrier protein] synthase (EC 2.3.1.179, 2.3.1.180, 2.3.1.41), encoded by gvg:HMPREF0421_21228.
- (R)-3-Hydroxyoctanoyl-[acyl-carrier protein] + NADP <-> 3-oxooctanoyl-acp + NADPH + H+ in the cytosol. (3R)-3-Hydroxyoctanoyl-[acyl-carrier-protein]:NADP+ oxidoreductase (EC 1.1.1.100, 2.3.1.85, 2.3.1.86), encoded by gvg:HMPREF0421_21228 or gvh:HMPREF9231_0565.
- NADPH + H+ + 3-Oxostearoyl-[acp] <-> NADP + 3-Hydroxystearoyl-[acp] in the cytosol. 3-oxoacyl-[acyl-carrier-protein] reductase (EC 1.1.1.100), encoded by gvg:HMPREF0421_21228 or gvh:HMPREF9231_0565.
- 3-Hydroxystearoyl-[acp] <-> (2E)-Octadecenoyl-[acp] + H2O in the cytosol. 3-Hydroxyacyl-Thioester Dehydratase (EC 4.2.1.-), encoded by gvg:HMPREF0421_21228.
- Stearoyl-[acyl-carrier protein] + NAD <-> NADH + H+ + (2E)-Octadecenoyl-[acp] in the cytosol. Trans-Octadec-2-Enoyl-[Acyl-Carrier-Protein] Reductase (EC 1.3.1.-, 1.3.1.9), encoded by gvg:HMPREF0421_21228.
- Dodecanoyl-ACP + NAD <-> (2E)-Dodecenoyl-[acp] + NADH + 2 H+ in the cytosol. Trans Dodec-2-Enoyl-[Acp] Reductase (EC 1.3.1.9, 2.3.1.86), encoded by gvg:HMPREF0421_21228.
- D-3-Hydroxydodecanoyl-[acp] <-> H2O + (2E)-Dodecenoyl-[acp] in the cytosol. Fatty-Acid Synthase (EC 2.3.1.85, 2.3.1.86, 4.2.1.58), encoded by gvg:HMPREF0421_21228.
- Decanoyl-ACP + NAD <-> (2E)-Decenoyl-[acp] + NADH + 2 H+ in the cytosol. 2enoyl-acp reductase (c10:0) (EC 1.3.1.9, 2.3.1.86), encoded by gvg:HMPREF0421_21228.
- (R)-3-Hydroxydecanoyl-[acyl-carrier protein] <-> H2O + H+ + (2E)-Decenoyl-[acp] in the cytosol. Fatty-Acid Synthase (EC 2.3.1.85, 2.3.1.86, 4.2.1.58), encoded by gvg:HMPREF0421_21228.
- (R)-3-Hydroxyoctanoyl-[acyl-carrier protein] <-> (2E)-Octenoyl-[acp] + H2O in the cytosol. Fatty-Acid Synthase (EC 2.3.1.85, 2.3.1.86, 4.2.1.58), encoded by gvg:HMPREF0421_21228.
- Octanoyl-ACP + NAD <-> NADH + H+ + (2E)-Octenoyl-[acp] in the cytosol. Trans Oct-2-Enoyl-[Acp] Reductase (EC 1.3.1.9, 2.3.1.86), encoded by gvg:HMPREF0421_21228.
- HMA <-> (2E)-Tetradecenoyl-[acp] + H2O in the cytosol. Fatty-Acid Synthase (EC 2.3.1.85, 2.3.1.86, 4.2.1.59), encoded by gvg:HMPREF0421_21228.
- NAD + Myristoyl-ACP <-> NADH + 2 H+ + (2E)-Tetradecenoyl-[acp] in the cytosol. C-acyltransferase(decarboxylating, oxoacyl- and enoyl-reducing) (EC 1.3.1.9, 2.3.1.86), encoded by gvg:HMPREF0421_21228.
- NAD + hexadecanoyl-acp <-> (2E)-Hexadecenoyl-[acp] + NADH + H+ in the cytosol. 2enoyl-acp reductase (c16:0) (EC 1.3.1.9, 2.3.1.86), encoded by gvg:HMPREF0421_21228.
- 2 H+ + R-3-hydroxypalmitoyl-acyl-carrierprotein- <-> H2O + (2E)-Hexadecenoyl-[acp] in the cytosol. Fatty-Acid Synthase (EC 2.3.1.85, 2.3.1.86, 4.2.1.61), encoded by gvg:HMPREF0421_21228.
- Hexanoyl-ACP + NAD <-> (2E)-Hexenoyl-[acp] + NADH + H+ in the cytosol. Trans Hex-2-Enoyl-[Acp]-Reductase (EC 1.3.1.9, 2.3.1.86), encoded by gvg:HMPREF0421_21228.
- D-3-Hydroxyhexanoyl-[acp] <-> H2O + (2E)-Hexenoyl-[acp] in the cytosol. Fatty-Acid Synthase (EC 2.3.1.85, 2.3.1.86, 4.2.1.58), encoded by gvg:HMPREF0421_21228.
- Butyryl-ACP + NAD <-> But-2-enoyl-[acyl-carrier protein] + NADH + 2 H+ in the cytosol. 2enoyl-acp reductase (c4:0) (EC 1.3.1.9, 2.3.1.86), encoded by gvg:HMPREF0421_21228.
- (R)-3-Hydroxybutanoyl-[acyl-carrier protein] <-> H2O + But-2-enoyl-[acyl-carrier protein] in the cytosol. Crotonoyl-[Acyl-Carrier-Protein] Hydratase (EC 4.2.1.58), encoded by gvg:HMPREF0421_21228.
- Palmitate + ATP + CoA -> Palmitoyl-CoA + PPi + AMP + H+ in the cytosol. Acyl-Coenzyme A Ligase (EC 6.2.1.3), encoded by gvh:HMPREF9231_0834 or gvg:HMPREF0421_20952 or gvg:HMPREF0421_20805.
- ATP + Acetyl-CoA + H2CO3 -> ADP + Phosphate + H+ + Malonyl-CoA in the cytosol. ACCOACr (EC 6.4.1.2), encoded by gvg:HMPREF0421_21230.

Genes: gvg:HMPREF0421_21228, gvh:HMPREF9231_0565, gvh:HMPREF9231_0834, gvg:HMPREF0421_20952, gvg:HMPREF0421_20805, gvg:HMPREF0421_21230

Subsystem: Fatty acid biosynthesis